A KEGG organism pathway
Organism: Salmonella enterica subsp. enterica serovar Schwarzengrund (Prokaryotes > Bacteria > Enterobacteria > Salmonella)
The steps and any description are KEGG's general ones. This genome's genes are matched to them by orthology.

Genes
- mutS (SeSA_A3059): DNA mismatch repair protein MutS [K03555]
- SeSA_A4627: DNA mismatch repair protein MutL [K03572]
- mutH (SeSA_A3169): DNA mismatch repair endonuclease MutH [K03573]
- uvrD (SeSA_A4161): DNA helicase II [K03657; EC 5.6.2.4]
- SeSA_A2293: exodeoxyribonuclease I [K01141; EC 3.1.11.1]
- xseA (SeSA_A2746): exodeoxyribonuclease VII, large subunit [K03601; EC 3.1.11.6]
- xseB (SeSA_A0484): exodeoxyribonuclease VII, small subunit [K03602; EC 3.1.11.6]
- SeSA_A2032: exodeoxyribonuclease 10 [K10857; EC 3.1.11.-]
- recJ (SeSA_A3210): single-stranded-DNA-specific exonuclease RecJ [K07462; EC 3.1.-.-]
- ssb2 (SeSA_A4504): single-stranded DNA-binding protein [K03111]
- SeSA_A0610: Gp40 [K03111]
- SeSA_A0681: single-strand binding protein family [K03111]
- dnaE (SeSA_A0257): DNA polymerase III, alpha subunit [K02337; EC 2.7.7.7]
- dnaN (SeSA_A4049): DNA polymerase III, beta subunit [K02338; EC 2.7.7.7]
- dnaX (SeSA_A0544): DNA polymerase III, tau subunit [K02343; EC 2.7.7.7]
- holA (SeSA_A0806): DNA polymerase III, delta subunit [K02340; EC 2.7.7.7]
- SeSA_A1277: DNA polymerase III subunit delta' [K02341; EC 2.7.7.7]
- dnaQ (SeSA_A0294): DNA polymerase III, epsilon subunit [K02342; EC 2.7.7.7]
- SeSA_A2030: conserved domain protein [K02345; EC 2.7.7.7]
- holC (SeSA_A4732): DNA polymerase III, chi subunit [K02339; EC 2.7.7.7]
- holD (SeSA_A4810): DNA polymerase III, psi subunit [K02344; EC 2.7.7.7]
- ligA (SeSA_A3947): DNA ligase, NAD-dependent [K01972; EC 6.5.1.2]
- ligA (SeSA_A2662): DNA ligase, NAD-dependent [K01972; EC 6.5.1.2]
- dam (SeSA_A3681): DNA adenine methylase [K06223; EC 2.1.1.72]

The pathway described above: Mismatch repair - Salmonella enterica subsp. enterica serovar Schwarzengrund
KEGG pathway sew03430
Class: Genetic Information Processing > Replication and repair

DNA mismatch repair (MMR) is a highly conserved biological pathway that plays a key role in maintaining genomic stability. MMR corrects DNA mismatches generated during DNA replication, thereby preventing mutations from becoming permanent in dividing cells. MMR also suppresses homologous recombination and was recently shown to play a role in DNA damage signaling. Defects in MMR are associated with genome-wide instability, predisposition to certain types of cancer including HNPCC, resistance to certain chemotherapeutic agents, and abnormalities in meiosis and sterility in mammalian systems. The Escherichia coli MMR pathway has been extensively studied and is well characterized. In E. coli, the mismatch-activated MutS-MutL-ATP complex licenses MutH to incise the nearest unmethylated GATC sequence. UvrD and an exonuclease generate a gap. This gap is filled by pol III and DNA ligase. The GATC sites are then methylated by Dam. Several human MMR proteins have been identified based on their homology to E. coli MMR proteins. These include human homologs of MutS and MutL. Although E. coli MutS and MutL proteins are homodimers, human MutS and MutL homologs are heterodimers. The role of hemimethylated dGATC sites as a signal for strand discrimination is not conserved from E. coli to human. Human MMR is presumed to be nick-directed in vivo, and is thought to discriminate daughter and template strands using a strand-specific nick.
